# Chlorocyclohexane and chlorobenzene degradation - Arthrobacter alpinus R3.8
KEGG pathway aaq00361
Organism: Arthrobacter alpinus R3.8 (Prokaryotes > Bacteria > Actinomycetota > Arthrobacter)
The steps and any description are KEGG's general ones. This genome's genes are matched to them by orthology.
Class: Metabolism > Xenobiotics biodegradation and metabolism

## Reactions
  2,5-Dichloro-carboxymethylenebut-2-en-4-olide => 2,5-Dichloro-4-oxohex-2-enedioate. 2,5-Dichloro-carboxymethylenebut-2-en-4-olide + H2O <=> 2,5-Dichloro-4-oxohex-2-enedioate (R06835, EC 3.1.1.45). Catalysed by carboxymethylenebutenolidase: AOC05_12190.
  cis-2-Chloro-4-carboxymethylenebut-2-en-1,4-olide => 2-Chloromaleylacetate. cis-2-Chloro-4-carboxymethylenebut-2-en-1,4-olide + H2O <=> 2-Chloromaleylacetate (R05511, EC 3.1.1.45). Catalysed by carboxymethylenebutenolidase: AOC05_12190.
  trans-4-Carboxymethylenebut-2-en-4-olide => 2-Maleylacetate. trans-4-Carboxymethylenebut-2-en-4-olide + H2O <=> 2-Maleylacetate (R06838, EC 3.1.1.45). Catalysed by carboxymethylenebutenolidase: AOC05_12190.
  cis-4-Carboxymethylenebut-2-en-4-olide => 2-Maleylacetate. cis-4-Carboxymethylenebut-2-en-4-olide + H2O <=> 2-Maleylacetate (R03893, EC 3.1.1.45). Catalysed by carboxymethylenebutenolidase: AOC05_12190.
  Protoanemonin => cis-Acetylacrylate. Protoanemonin + H2O <=> cis-Acetylacrylate (R05510, EC 3.1.1.45). Catalysed by carboxymethylenebutenolidase: AOC05_12190.
  4-Chlorocatechol => 5-Chloro-2-hydroxymuconic semialdehyde. 4-Chlorocatechol + Oxygen <=> 5-Chloro-2-hydroxymuconic semialdehyde (R05406, EC 1.13.11.2). Catalysed by catechol 2,3-dioxygenase: AOC05_09295.
  2,3,5-Trichlorodienelactone => 2,3,5-Trichloromaleylacetate. 2,3,5-Trichlorodienelactone + H2O <=> 2,3,5-Trichloromaleylacetate (R09136, EC 3.1.1.45). Catalysed by carboxymethylenebutenolidase: AOC05_12190.
